Pathway: Biosynthesis of cofactors - Megamonas funiformis
KEGG pathway mfun01240
Organism: Megamonas funiformis (Prokaryotes > Bacteria > other Bacillota > Megamonas)
Projected from a reference pathway through KEGG orthologs, so not all of it need apply to this organism.
Class: Pathway map

Cobalamin biosynthesis, anaerobic, uroporphyrinogen III => sirohydrochlorin => cobyrinate a,c-diamide (module M00924, complete in this genome):
(1) Uroporphyrinogen III => Precorrin 2. 2 S-Adenosyl-L-methionine + Uroporphyrinogen III <=> 2 S-Adenosyl-L-homocysteine + Precorrin 2 (R03194, EC 2.1.1.107). Catalysed by uroporphyrinogen III methyltransferase / synthase: cobA (GXM21_10230).
(2) Precorrin 2 => Sirohydrochlorin. Precorrin 2 + NAD+ <=> Sirohydrochlorin + NADH + H+ (R03947, EC 1.3.1.76). Catalysed by precorrin-2 dehydrogenase: GXM21_10245.
(3) Sirohydrochlorin => Cobalt-sirohydrochlorin. Sirohydrochlorin + Cobalt ion <=> Cobalt-sirohydrochlorin + 2 H+ (R05807, EC 4.99.1.3). Catalysed by sirohydrochlorin cobaltochelatase: GXM21_11930.
(4) Cobalt-sirohydrochlorin => Cobalt-factor III. Cobalt-sirohydrochlorin + S-Adenosyl-L-methionine <=> Cobalt-factor III + S-Adenosyl-L-homocysteine (R05808, EC 2.1.1.151). Catalysed by precorrin-2/cobalt-factor-2 C20-methyltransferase: cobI (GXM21_11925).
(5) Cobalt-factor III => Cobalt-precorrin 4. S-Adenosyl-L-methionine + Cobalt-factor III + Reduced acceptor <=> S-Adenosyl-L-homocysteine + Cobalt-precorrin 4 + Acceptor (R11580, EC 2.1.1.272). Catalysed by precorrin-3B C17-methyltransferase / cobalt-factor III methyltransferase: cobJ (GXM21_01440).
(6) Cobalt-precorrin 4 => Cobalt-precorrin 5A. Cobalt-precorrin 4 + S-Adenosyl-L-methionine <=> Cobalt-precorrin 5A + S-Adenosyl-L-homocysteine (R05810, EC 2.1.1.271). Catalysed by precorrin-4/cobalt-precorrin-4 C11-methyltransferase: cobM (GXM21_01430).
(7) Cobalt-precorrin 5A => Cobalt-precorrin 5B. Cobalt-precorrin 5A + H2O <=> Cobalt-precorrin 5B + Acetaldehyde (R07772, EC 3.7.1.12). Catalysed by cobalt-precorrin 5A hydrolase: GXM21_01435.
(8) Cobalt-precorrin 5B => Cobalt-precorrin 6. Cobalt-precorrin 5B + S-Adenosyl-L-methionine <=> Cobalt-precorrin 6 + S-Adenosyl-L-homocysteine (R07773, EC 2.1.1.195). Catalysed by cobalt-precorrin-5B (C1)-methyltransferase: cbiD (GXM21_01415).
(9) Cobalt-precorrin 6 => Cobalt-dihydro-precorrin 6. Cobalt-precorrin 6 + NADH + H+ <=> Cobalt-dihydro-precorrin 6 + NAD+ (R05812, EC 1.3.1.106). Catalysed by precorrin-6A/cobalt-precorrin-6A reductase: GXM21_01445.
(10) Cobalt-dihydro-precorrin 6 => Cobalt-precorrin 7. Cobalt-dihydro-precorrin 6 + S-Adenosyl-L-methionine <=> Cobalt-precorrin 7 + S-Adenosyl-L-homocysteine + CO2 (R07774, EC 2.1.1.196). Catalysed by cobalt-precorrin-6B (C15)-methyltransferase: cbiT (GXM21_01425).
(11) Cobalt-precorrin 7 => Cobalt-precorrin 8. Cobalt-precorrin 7 + S-Adenosyl-L-methionine <=> Cobalt-precorrin 8 + S-Adenosyl-L-homocysteine (R07775, EC 2.1.1.289). Catalysed by cobalt-precorrin-7 (C5)-methyltransferase: cbiE (GXM21_01420).
(12) Cobalt-precorrin 8 <=> Cobyrinate (R05814, EC 5.4.99.60). Catalysed by precorrin-8X/cobalt-precorrin-8 methylmutase: GXM21_01450.
(13) Cobyrinate => Cob(II)yrinate a,c diamide. Cobyrinate + 2 L-Glutamine + 2 ATP + 2 H2O <=> Cob(II)yrinate a,c diamide + 2 L-Glutamate + 2 ADP + 2 Orthophosphate (R05815, EC 6.3.5.11). Catalysed by cobyrinic acid a,c-diamide synthase: GXM21_01455.

Cobalamin biosynthesis, cobyrinate a,c-diamide => cobalamin (module M00122, complete in this genome):
(1) Cob(II)yrinate a,c diamide => Adenosyl cobyrinate a,c diamide. 2 ATP + 2 Cob(II)yrinate a,c diamide + [Reduced NADPH---hemoprotein reductase] <=> 2 Triphosphate + 2 Adenosyl cobyrinate a,c diamide + [Oxidized NADPH---hemoprotein reductase] (R12184, EC 2.5.1.17). Catalysed by cob(I)alamin adenosyltransferase: GXM21_03640; cob(I)alamin adenosyltransferase: GXM21_00540, cobO (GXM21_11895).
(2) Adenosyl cobyrinate a,c diamide => Adenosyl cobyrinate hexaamide. Adenosyl cobyrinate a,c diamide + 4 L-Glutamine + 4 ATP + 4 H2O <=> Adenosyl cobyrinate hexaamide + 4 L-Glutamate + 4 Orthophosphate + 4 ADP (R05225, EC 6.3.5.10). Catalysed by adenosylcobyric acid synthase: GXM21_01460.
(3) Adenosyl cobyrinate hexaamide => Adenosyl cobinamide. ATP + Adenosyl cobyrinate hexaamide + (R)-1-Aminopropan-2-ol <=> ADP + Orthophosphate + Adenosyl cobinamide (R07302, EC 6.3.1.10). Catalysed by adenosylcobinamide-phosphate synthase: GXM21_11890.
(4) Adenosyl cobinamide => Adenosyl cobinamide phosphate. Adenosyl cobinamide + ATP <=> Adenosyl cobinamide phosphate + ADP (R05221, EC 2.7.1.156). Catalysed by adenosylcobinamide kinase / adenosylcobinamide-phosphate guanylyltransferase: cobU (GXM21_01675). Alternatively: Adenosyl cobinamide + GTP <=> Adenosyl cobinamide phosphate + GDP (R06558, EC 2.7.1.156). Catalysed by adenosylcobinamide kinase / adenosylcobinamide-phosphate guanylyltransferase: cobU.
  Alternative to steps 3-4: Adenosyl cobyrinate hexaamide => Adenosyl cobinamide phosphate. Adenosyl cobyrinate hexaamide + D-1-Aminopropan-2-ol O-phosphate + ATP <=> Adenosyl cobinamide phosphate + ADP + Orthophosphate (R06529, EC 6.3.1.10). Catalysed by adenosylcobinamide-phosphate synthase: GXM21_11890.
(5) Adenosyl cobinamide phosphate => Adenosine-GDP-cobinamide. Adenosyl cobinamide phosphate + GTP <=> Adenosine-GDP-cobinamide + Diphosphate (R05222, EC 2.7.7.62). Catalysed by adenosylcobinamide kinase / adenosylcobinamide-phosphate guanylyltransferase: cobU.
(6) New starting compound: Dimethylbenzimidazole => N1-(5-Phospho-alpha-D-ribosyl)-5,6-dimethylbenzimidazole. Nicotinate D-ribonucleotide + Dimethylbenzimidazole <=> Nicotinate + N1-(5-Phospho-alpha-D-ribosyl)-5,6-dimethylbenzimidazole + H+ (R04148, EC 2.4.2.21). Catalysed by nicotinate-nucleotide--dimethylbenzimidazole phosphoribosyltransferase: cobT (GXM21_00115).
(7) N1-(5-Phospho-alpha-D-ribosyl)-5,6-dimethylbenzimidazole => alpha-Ribazole. N1-(5-Phospho-alpha-D-ribosyl)-5,6-dimethylbenzimidazole + H2O <=> alpha-Ribazole + Orthophosphate (R04594, EC 3.1.3.73). Catalysed by alpha-ribazole phosphatase: GXM21_01665.
(8) Adenosine-GDP-cobinamide + alpha-Ribazole => Cobamide coenzyme. Cobamide coenzyme + GMP <=> Adenosine-GDP-cobinamide + alpha-Ribazole (R05223, EC 2.7.8.26). Catalysed by adenosylcobinamide-GDP ribazoletransferase: cobS (GXM21_01670).

Pyrimidine ribonucleotide biosynthesis, UMP => UDP/UTP,CDP/CTP (module M00052, complete in this genome):
(1) UMP <=> UDP. ATP + UMP <=> ADP + UDP (R00158, EC 2.7.4.22). Catalysed by uridylate kinase: GXM21_04180.
(2) UDP <=> UTP. ATP + UDP <=> ADP + UTP (R00156, EC 2.7.4.6). Catalysed by nucleoside-diphosphate kinase: ndk (GXM21_03645).
(3) UTP => CTP. ATP + UTP + Ammonia <=> ADP + Orthophosphate + CTP (R00571, EC 6.3.4.2). Catalysed by CTP synthase: GXM21_02850. Alternatively: ATP + UTP + L-Glutamine + H2O <=> ADP + Orthophosphate + CTP + L-Glutamate (R00573, EC 6.3.4.2). Catalysed by CTP synthase: GXM21_02850.
(4) CTP <=> CDP. ATP + CDP <=> ADP + CTP (R00570, EC 2.7.4.6). Catalysed by nucleoside-diphosphate kinase: ndk.

NAD biosynthesis, aspartate => quinolinate => NAD (module M00115, complete in this genome):
(1) L-Aspartate => Iminoaspartate. L-Aspartate + Oxygen <=> Iminoaspartate + Hydrogen peroxide (R00481, EC 1.4.3.16). Catalysed by L-aspartate oxidase: GXM21_12220.
(2) Iminoaspartate => Quinolinate. Quinolinate + 2 H2O + Orthophosphate <=> Iminoaspartate + Glycerone phosphate (R04292, EC 2.5.1.72). Catalysed by quinolinate synthase: nadA (GXM21_12225).
(3) Quinolinate => Nicotinate D-ribonucleotide. Nicotinate D-ribonucleotide + Diphosphate + CO2 <=> Quinolinate + 5-Phospho-alpha-D-ribose 1-diphosphate (R03348, EC 2.4.2.19). Catalysed by nicotinate-nucleotide pyrophosphorylase (carboxylating): nadC (GXM21_12215).
(4) Nicotinate D-ribonucleotide => Deamino-NAD+. ATP + Nicotinate D-ribonucleotide <=> Diphosphate + Deamino-NAD+ (R03005, EC 2.7.7.18). Catalysed by nicotinate-nucleotide adenylyltransferase: GXM21_09285.
(5) Deamino-NAD+ => NAD+. ATP + Deamino-NAD+ + L-Glutamine + H2O <=> AMP + Diphosphate + NAD+ + L-Glutamate (R00257, EC 6.3.5.1). Catalysed by NAD+ synthase (glutamine-hydrolysing): nadE (GXM21_03680).

Pantothenate biosynthesis, valine/L-aspartate => pantothenate (module M00119, complete in this genome):
(1) L-Valine <=> 3-Methyl-2-oxobutanoic acid. L-Valine + 2-Oxoglutarate <=> 3-Methyl-2-oxobutanoic acid + L-Glutamate (R01214, EC 2.6.1.42). Catalysed by branched-chain amino acid aminotransferase: GXM21_03220.
(2) 3-Methyl-2-oxobutanoic acid => 2-Dehydropantoate. 5,10-Methylenetetrahydrofolate + 3-Methyl-2-oxobutanoic acid + H2O <=> Tetrahydrofolate + 2-Dehydropantoate (R01226, EC 2.1.2.11). Catalysed by 3-methyl-2-oxobutanoate hydroxymethyltransferase: panB (GXM21_02345).
(3) 2-Dehydropantoate => (R)-Pantoate. (R)-Pantoate + NADP+ <=> 2-Dehydropantoate + NADPH + H+ (R02472, EC 1.1.1.169). Catalysed by 2-dehydropantoate 2-reductase: GXM21_01545.
(4) New starting compound: L-Aspartate => beta-Alanine. L-Aspartate <=> beta-Alanine + CO2 (R00489, EC 4.1.1.11). Catalysed by aspartate 1-decarboxylase: GXM21_09955.
(5) (R)-Pantoate + beta-Alanine => Pantothenate. ATP + (R)-Pantoate + beta-Alanine <=> AMP + Diphosphate + Pantothenate (R02473, EC 6.3.2.1). Catalysed by pantoate--beta-alanine ligase: GXM21_09960.

Coenzyme A biosynthesis, pantothenate => CoA (module M00120, complete in this genome):
(1) Pantothenate => D-4'-Phosphopantothenate. ATP + Pantothenate <=> ADP + D-4'-Phosphopantothenate (R03018, EC 2.7.1.33). Catalysed by type III pantothenate kinase: GXM21_08530.
(2) D-4'-Phosphopantothenate => (R)-4'-Phosphopantothenoyl-L-cysteine. CTP + D-4'-Phosphopantothenate + L-Cysteine <=> CMP + Diphosphate + (R)-4'-Phosphopantothenoyl-L-cysteine (R04231, EC 6.3.2.5). Catalysed by phosphopantothenoylcysteine decarboxylase / phosphopantothenate---cysteine ligase: coaBC (GXM21_06700).
(3) (R)-4'-Phosphopantothenoyl-L-cysteine => Pantetheine 4'-phosphate. (R)-4'-Phosphopantothenoyl-L-cysteine <=> Pantetheine 4'-phosphate + CO2 (R03269, EC 4.1.1.36). Catalysed by phosphopantothenoylcysteine decarboxylase / phosphopantothenate---cysteine ligase: coaBC.
(4) Pantetheine 4'-phosphate => Dephospho-CoA. ATP + Pantetheine 4'-phosphate <=> Diphosphate + Dephospho-CoA (R03035, EC 2.7.7.3). Catalysed by pantetheine-phosphate adenylyltransferase: coaD (GXM21_03670).
(5) Dephospho-CoA => CoA. ATP + Dephospho-CoA <=> ADP + CoA (R00130, EC 2.7.1.24). Catalysed by dephospho-CoA kinase: GXM21_09775.

Biotin biosynthesis, pimeloyl-ACP/CoA => biotin (module M00123, complete in this genome):
(1) Pimeloyl-[acyl-carrier protein] => 8-Amino-7-oxononanoate. Pimeloyl-[acyl-carrier protein] + L-Alanine <=> 8-Amino-7-oxononanoate + Acyl-carrier protein + CO2 (R10124, EC 2.3.1.47). Catalysed by 8-amino-7-oxononanoate synthase: bioF (GXM21_08835).
(2) New starting compound: Pimeloyl-CoA => 8-Amino-7-oxononanoate. Pimeloyl-CoA + L-Alanine <=> 8-Amino-7-oxononanoate + CoA + CO2 (R03210, EC 2.3.1.47). Catalysed by 8-amino-7-oxononanoate synthase: bioF.
(3) 8-Amino-7-oxononanoate => 7,8-Diaminononanoate. S-Adenosyl-L-methionine + 8-Amino-7-oxononanoate <=> S-Adenosyl-4-methylthio-2-oxobutanoate + 7,8-Diaminononanoate (R03231, EC 2.6.1.62). Catalysed by adenosylmethionine---8-amino-7-oxononanoate aminotransferase: bioA (GXM21_03860).
(4) 7,8-Diaminononanoate => Dethiobiotin. ATP + 7,8-Diaminononanoate + CO2 <=> ADP + Orthophosphate + Dethiobiotin (R03182, EC 6.3.3.3). Catalysed by dethiobiotin synthetase: bioD (GXM21_03865).
(5) Dethiobiotin => Biotin. Dethiobiotin + Sulfur donor + 2 S-Adenosyl-L-methionine + 2 e- + 2 H+ <=> Biotin + 2 L-Methionine + 2 5'-Deoxyadenosine (R01078, EC 2.8.1.6). Catalysed by biotin synthase: hydE (GXM21_01740), bioB (GXM21_02240).

Adenine ribonucleotide biosynthesis, IMP => ADP,ATP (module M00049, complete in this genome):
(1) IMP => N6-(1,2-Dicarboxyethyl)-AMP. GTP + IMP + L-Aspartate <=> GDP + Orthophosphate + N6-(1,2-Dicarboxyethyl)-AMP (R01135, EC 6.3.4.4). Catalysed by adenylosuccinate synthase: GXM21_00280.
(2) N6-(1,2-Dicarboxyethyl)-AMP => AMP. N6-(1,2-Dicarboxyethyl)-AMP <=> Fumarate + AMP (R01083, EC 4.3.2.2). Catalysed by adenylosuccinate lyase: GXM21_00285.
(3) AMP => ADP. ATP + AMP <=> 2 ADP (R00127, EC 2.7.4.3). Catalysed by adenylate kinase: GXM21_02090.
(4) ADP => ATP. ATP + NDP <=> ADP + Nucleoside triphosphate (R00331, EC 2.7.4.6). Catalysed by nucleoside-diphosphate kinase: ndk.

C1-unit interconversion, prokaryotes (module M00140, complete in this genome):
(1) Tetrahydrofolate => 5,10-Methylenetetrahydrofolate. 5,10-Methylenetetrahydrofolate + Glycine + H2O <=> Tetrahydrofolate + L-Serine (R00945, EC 2.1.2.1). Catalysed by glycine hydroxymethyltransferase: GXM21_00810, GXM21_04995, GXM21_09645.
(2) 5,10-Methylenetetrahydrofolate <=> 5,10-Methenyltetrahydrofolate. 5,10-Methylenetetrahydrofolate + NADP+ <=> 5,10-Methenyltetrahydrofolate + NADPH (R01220, EC 1.5.1.5). Catalysed by methylenetetrahydrofolate dehydrogenase (NADP+) / methenyltetrahydrofolate cyclohydrolase: folD (GXM21_02955).
(3) 5,10-Methenyltetrahydrofolate <=> 10-Formyltetrahydrofolate. 5,10-Methenyltetrahydrofolate + H2O <=> 10-Formyltetrahydrofolate + H+ (R01655, EC 3.5.4.9). Catalysed by methylenetetrahydrofolate dehydrogenase (NADP+) / methenyltetrahydrofolate cyclohydrolase: folD.
(4) 10-Formyltetrahydrofolate => Tetrahydrofolate. Tetrahydrofolate + Formate + ATP <=> ADP + Orthophosphate + 10-Formyltetrahydrofolate (R00943, EC 6.3.4.3). Catalysed by formate--tetrahydrofolate ligase: GXM21_02950.

Heme biosynthesis, archaea, siroheme => heme (module M00847, complete in this genome):
(1) Siroheme => 12,18-Didecarboxysiroheme. Siroheme <=> 12,18-Didecarboxysiroheme + 2 CO2 (R12000, EC 4.1.1.111). Catalysed by siroheme decarboxylase: GXM21_09475, GXM21_09480.
(2) 12,18-Didecarboxysiroheme <=> Fe-coproporphyrin III (R12001). Catalysed by Fe-coproporphyrin III synthase: nirJ1 (GXM21_11865).
(3) Fe-coproporphyrin III => Heme. Fe-coproporphyrin III + 2 S-Adenosyl-L-methionine <=> Heme + 2 CO2 + 2 5'-Deoxyadenosine + 2 L-Methionine (R12002, EC 1.3.98.6). Catalysed by AdoMet-dependent heme synthase: nirJ2 (GXM21_11860).

Riboflavin biosynthesis, plants and bacteria, GTP => riboflavin/FMN/FAD (module M00125, partly present):
(1) GTP => 2,5-Diamino-6-(5-phospho-D-ribosylamino)pyrimidin-4(3H)-one. GTP + 4 H2O <=> Formate + 2,5-Diamino-6-(5-phospho-D-ribosylamino)pyrimidin-4(3H)-one + 2 Orthophosphate (R00425, EC 3.5.4.25). Catalysed by 3,4-dihydroxy 2-butanone 4-phosphate synthase / GTP cyclohydrolase II: GXM21_03005.
(2) 2,5-Diamino-6-(5-phospho-D-ribosylamino)pyrimidin-4(3H)-one => 5-Amino-6-(5'-phosphoribosylamino)uracil. 2,5-Diamino-6-(5-phospho-D-ribosylamino)pyrimidin-4(3H)-one + H2O <=> 5-Amino-6-(5'-phosphoribosylamino)uracil + Ammonia (R03459, EC 3.5.4.26). Catalysed by diaminohydroxyphosphoribosylaminopyrimidine deaminase / 5-amino-6-(5-phosphoribosylamino)uracil reductase: ribD (GXM21_02995).
(3) 5-Amino-6-(5'-phosphoribosylamino)uracil => 5-Amino-6-(5'-phospho-D-ribitylamino)uracil. 5-Amino-6-(5'-phospho-D-ribitylamino)uracil + NADP+ <=> 5-Amino-6-(5'-phosphoribosylamino)uracil + NADPH + H+ (R03458, EC 1.1.1.193). Catalysed by diaminohydroxyphosphoribosylaminopyrimidine deaminase / 5-amino-6-(5-phosphoribosylamino)uracil reductase: ribD.
(4) 5-Amino-6-(5'-phospho-D-ribitylamino)uracil => 5-Amino-6-(1-D-ribitylamino)uracil. Reaction R07280. No gene is listed for this step.
(5) New starting compound: D-Ribulose 5-phosphate => L-3,4-Dihydroxybutan-2-one 4-phosphate. D-Ribulose 5-phosphate <=> L-3,4-Dihydroxybutan-2-one 4-phosphate + Formate (R07281, EC 4.1.99.12). Catalysed by 3,4-dihydroxy 2-butanone 4-phosphate synthase / GTP cyclohydrolase II: GXM21_03005.
(6) 5-Amino-6-(1-D-ribitylamino)uracil + L-3,4-Dihydroxybutan-2-one 4-phosphate => 6,7-Dimethyl-8-(D-ribityl)lumazine. 5-Amino-6-(1-D-ribitylamino)uracil + L-3,4-Dihydroxybutan-2-one 4-phosphate <=> 6,7-Dimethyl-8-(D-ribityl)lumazine + 2 H2O + Orthophosphate (R04457, EC 2.5.1.78). Catalysed by 6,7-dimethyl-8-ribityllumazine synthase: GXM21_03010.
(7) 6,7-Dimethyl-8-(D-ribityl)lumazine => Riboflavin. 2 6,7-Dimethyl-8-(D-ribityl)lumazine <=> Riboflavin + 5-Amino-6-(1-D-ribitylamino)uracil (R00066, EC 2.5.1.9). Catalysed by riboflavin synthase: GXM21_03000.
(8) Riboflavin => FMN. ATP + Riboflavin <=> ADP + FMN (R00549, EC 2.7.1.26). Catalysed by riboflavin kinase / FMN adenylyltransferase: GXM21_01680.
(9) FMN => FAD. ATP + FMN <=> Diphosphate + FAD (R00161, EC 2.7.7.2). Catalysed by riboflavin kinase / FMN adenylyltransferase: GXM21_01680.

Siroheme biosynthesis, glutamyl-tRNA => siroheme (module M00846, partly present):
(1) L-Glutamyl-tRNA(Glu) => (S)-4-Amino-5-oxopentanoate. L-Glutamyl-tRNA(Glu) + NADPH + H+ <=> (S)-4-Amino-5-oxopentanoate + tRNA(Glu) + NADP+ (R04109, EC 1.2.1.70). Catalysed by glutamyl-tRNA reductase: GXM21_10240.
(2) (S)-4-Amino-5-oxopentanoate => 5-Aminolevulinate. 5-Aminolevulinate <=> (S)-4-Amino-5-oxopentanoate (R02272, EC 5.4.3.8). Catalysed by glutamate-1-semialdehyde 2,1-aminomutase: hemL (GXM21_10790).
(3) 5-Aminolevulinate => Porphobilinogen. 2 5-Aminolevulinate <=> Porphobilinogen + 2 H2O (R00036, EC 4.2.1.24). Catalysed by porphobilinogen synthase: hemB (GXM21_10225).
(4) Porphobilinogen => Hydroxymethylbilane. 4 Porphobilinogen + H2O <=> Hydroxymethylbilane + 4 Ammonia (R00084, EC 2.5.1.61). Catalysed by hydroxymethylbilane synthase: hemC (GXM21_10235).
(5) Hydroxymethylbilane => Uroporphyrinogen III. Hydroxymethylbilane <=> Uroporphyrinogen III + H2O (R03165, EC 4.2.1.75). Catalysed by uroporphyrinogen III methyltransferase / synthase: cobA.
(6) Uroporphyrinogen III => Precorrin 2. Reaction R03194 (cobA), as in step 1 of module M00924.
(7) Precorrin 2 => Sirohydrochlorin. Reaction R03947 (GXM21_10245), as in step 2 of module M00924.
(8) Sirohydrochlorin => Siroheme. Reaction R02864. No gene is listed for this step.

Cobalamin biosynthesis, aerobic, uroporphyrinogen III => precorrin 2 => cobyrinate a,c-diamide (module M00925, partly present):
(1) Uroporphyrinogen III => Precorrin 2. Reaction R03194 (cobA), as in step 1 of module M00924.
(2) Precorrin 2 => Precorrin 3A. S-Adenosyl-L-methionine + Precorrin 2 <=> S-Adenosyl-L-homocysteine + Precorrin 3A + H+ (R03948, EC 2.1.1.130). Catalysed by precorrin-2/cobalt-factor-2 C20-methyltransferase: cobI.
(3) Precorrin 3A => Precorrin 3B. Reaction R05217. No gene is listed for this step.
(4) Precorrin 3B => Precorrin 4. S-Adenosyl-L-methionine + Precorrin 3B <=> S-Adenosyl-L-homocysteine + Precorrin 4 (R05180, EC 2.1.1.131). Catalysed by precorrin-3B C17-methyltransferase / cobalt-factor III methyltransferase: cobJ.
(5) Precorrin 4 => Precorrin 5. S-Adenosyl-L-methionine + Precorrin 4 <=> S-Adenosyl-L-homocysteine + Precorrin 5 (R05181, EC 2.1.1.133). Catalysed by precorrin-4/cobalt-precorrin-4 C11-methyltransferase: cobM.
(6) Precorrin 5 => Precorrin 6X. Reaction R05219. No gene is listed for this step.
(7) Precorrin 6X => Precorrin 6Y. Precorrin 6Y + NADP+ <=> Precorrin 6X + NADPH + H+ (R05150, EC 1.3.1.54). Catalysed by precorrin-6A/cobalt-precorrin-6A reductase: GXM21_01445.
(8) Precorrin 6Y => Precorrin 8X. Reaction R05149. No gene is listed for this step.
(9) Precorrin 8X <=> Hydrogenobyrinate (R05177, EC 5.4.99.61). Catalysed by precorrin-8X/cobalt-precorrin-8 methylmutase: GXM21_01450.
(10) Hydrogenobyrinate => Hydrogenobyrinate a,c diamide. Hydrogenobyrinate + 2 L-Glutamine + 2 ATP + 2 H2O <=> Hydrogenobyrinate a,c diamide + 2 Orthophosphate + 2 L-Glutamate + 2 ADP (R05224, EC 6.3.5.9). Catalysed by cobyrinic acid a,c-diamide synthase: GXM21_01455.
(11) Hydrogenobyrinate a,c diamide => Cob(II)yrinate a,c diamide. Reaction R05227. No gene is listed for this step.

Thiamine biosynthesis, prokaryotes, AIR (+ DXP/tyrosine) => TMP/TPP (module M00127, partly present):
(1) Sulfur-carrier protein => Adenylyl-[sulfur-carrier protein]. Sulfur-carrier protein + ATP <=> Adenylyl-[sulfur-carrier protein] + Diphosphate (R07459, EC 2.7.7.73). Catalysed by sulfur carrier protein ThiS adenylyltransferase: thiF (GXM21_06365).
(2) Adenylyl-[sulfur-carrier protein] => Thiocarboxy-[sulfur-carrier protein]. Reaction R07461. No gene is listed for this step.
(3) New starting compound: L-Tyrosine => Iminoglycine. L-Tyrosine + S-Adenosyl-L-methionine + Reduced acceptor <=> Iminoglycine + 4-Cresol + 5'-Deoxyadenosine + L-Methionine + Acceptor (R10246, EC 4.1.99.19). Catalysed by 2-iminoacetate synthase: hydG (GXM21_01735), thiH (GXM21_06375).
(4) 1-Deoxy-D-xylulose 5-phosphate + Iminoglycine + Thiocarboxy-[sulfur-carrier protein] => 2-[(2R,5Z)-2-Carboxy-4-methylthiazol-5(2H)-ylidene]ethyl phosphate. 1-Deoxy-D-xylulose 5-phosphate + Iminoglycine + Thiocarboxy-[sulfur-carrier protein] <=> 2-[(2R,5Z)-2-Carboxy-4-methylthiazol-5(2H)-ylidene]ethyl phosphate + Sulfur-carrier protein + 2 H2O (R10247, EC 2.8.1.10). Catalysed by thiazole synthase: GXM21_06370.
(5) 2-[(2R,5Z)-2-Carboxy-4-methylthiazol-5(2H)-ylidene]ethyl phosphate => 2-(2-Carboxy-4-methylthiazol-5-yl)ethyl phosphate. Reaction R09977. No gene is listed for this step.
(6) New starting compound: Aminoimidazole ribotide => 4-Amino-2-methyl-5-(phosphooxymethyl)pyrimidine. Aminoimidazole ribotide + S-Adenosyl-L-methionine <=> 4-Amino-2-methyl-5-(phosphooxymethyl)pyrimidine + 5'-Deoxyadenosine + L-Methionine + Formate + CO (R03472, EC 4.1.99.17). Catalysed by phosphomethylpyrimidine synthase: thiC (GXM21_00995).
(7) 4-Amino-2-methyl-5-(phosphooxymethyl)pyrimidine => 4-Amino-5-hydroxymethyl-2-methylpyrimidine diphosphate. ATP + 4-Amino-2-methyl-5-(phosphooxymethyl)pyrimidine <=> ADP + 4-Amino-5-hydroxymethyl-2-methylpyrimidine diphosphate (R04509, EC 2.7.4.7). Catalysed by hydroxymethylpyrimidine/phosphomethylpyrimidine kinase: thiD (GXM21_12280).
(8) 4-Amino-5-hydroxymethyl-2-methylpyrimidine diphosphate + 2-(2-Carboxy-4-methylthiazol-5-yl)ethyl phosphate => Thiamin monophosphate. 4-Amino-5-hydroxymethyl-2-methylpyrimidine diphosphate + 2-(2-Carboxy-4-methylthiazol-5-yl)ethyl phosphate <=> Thiamin monophosphate + Diphosphate + CO2 (R10712, EC 2.5.1.3). Catalysed by thiamine-phosphate pyrophosphorylase: thiE (GXM21_01600).
(9) Thiamin monophosphate => Thiamin diphosphate. Reaction R00617. No gene is listed for this step.

De novo pyrimidine biosynthesis, glutamine (+ PRPP) => UMP (module M00051, partly present):
(1) L-Glutamine => Carbamoyl phosphate. 2 ATP + L-Glutamine + HCO3- + H2O <=> 2 ADP + Orthophosphate + L-Glutamate + Carbamoyl phosphate (R00575, EC 6.3.5.5). Catalysed by carbamoyl-phosphate synthase large subunit: carB (GXM21_09725); carbamoyl-phosphate synthase small subunit: carA (GXM21_09730).
(2) Carbamoyl phosphate => N-Carbamoyl-L-aspartate. Carbamoyl phosphate + L-Aspartate <=> Orthophosphate + N-Carbamoyl-L-aspartate (R01397, EC 2.1.3.2). Catalysed by aspartate carbamoyltransferase catalytic subunit: GXM21_09740.
(3) N-Carbamoyl-L-aspartate => (S)-Dihydroorotate. (S)-Dihydroorotate + H2O <=> N-Carbamoyl-L-aspartate (R01993, EC 3.5.2.3). Catalysed by dihydroorotase: GXM21_00685, GXM21_09735.
(4) (S)-Dihydroorotate => Orotate. (S)-Dihydroorotate + NAD+ <=> Orotate + H+ + NADH (R01869, EC 1.3.1.14). Catalysed by dihydroorotate dehydrogenase electron transfer subunit: GXM21_03785; dihydroorotate dehydrogenase (NAD+) catalytic subunit: GXM21_03790.
(5) Orotate + 5-Phospho-alpha-D-ribose 1-diphosphate => Orotidine 5'-phosphate. Orotidine 5'-phosphate + Diphosphate <=> Orotate + 5-Phospho-alpha-D-ribose 1-diphosphate (R01870, EC 2.4.2.10). Catalysed by orotate phosphoribosyltransferase: GXM21_09715.
(6) Orotidine 5'-phosphate => UMP. Orotidine 5'-phosphate <=> UMP + CO2 (R00965, EC 4.1.1.23). Catalysed by orotidine-5'-phosphate decarboxylase: pyrF (GXM21_09720).

Pimeloyl-ACP biosynthesis, BioC-BioH pathway, malonyl-ACP => pimeloyl-ACP (module M00572, partly present):
(1) Malonyl-[acyl-carrier protein] => Malonyl-[acp] methyl ester. Reaction R09543. No gene is listed for this step.
(2) Malonyl-[acp] methyl ester => 3-Ketoglutaryl-[acp] methyl ester. Malonyl-[acp] methyl ester + Malonyl-[acyl-carrier protein] <=> 3-Ketoglutaryl-[acp] methyl ester + CO2 + Acyl-carrier protein (R10115, EC 2.3.1.179). Catalysed by 3-oxoacyl-[acyl-carrier-protein] synthase II: fabF (GXM21_03115).
(3) 3-Ketoglutaryl-[acp] methyl ester => 3-Hydroxyglutaryl-[acp] methyl ester. 3-Ketoglutaryl-[acp] methyl ester + NADPH + H+ <=> 3-Hydroxyglutaryl-[acp] methyl ester + NADP+ (R10116, EC 1.1.1.100). Catalysed by 3-oxoacyl-[acyl-carrier protein] reductase: fabG (GXM21_03100).
(4) 3-Hydroxyglutaryl-[acp] methyl ester => Enoylglutaryl-[acp] methyl ester. 3-Hydroxyglutaryl-[acp] methyl ester <=> Enoylglutaryl-[acp] methyl ester + H2O (R10117, EC 4.2.1.59). Catalysed by 3-hydroxyacyl-[acyl-carrier-protein] dehydratase: fabZ (GXM21_10550).
(5) Enoylglutaryl-[acp] methyl ester => Glutaryl-[acp] methyl ester. Reaction R10118. No gene is listed for this step.
(6) Glutaryl-[acp] methyl ester => 3-Ketopimeloyl-[acp] methyl ester. Glutaryl-[acp] methyl ester + Malonyl-[acyl-carrier protein] <=> 3-Ketopimeloyl-[acp] methyl ester + CO2 + Acyl-carrier protein (R10119, EC 2.3.1.179). Catalysed by 3-oxoacyl-[acyl-carrier-protein] synthase II: fabF.
(7) 3-Ketopimeloyl-[acp] methyl ester => 3-Hydroxypimeloyl-[acp] methyl ester. 3-Ketopimeloyl-[acp] methyl ester + NADPH + H+ <=> 3-Hydroxypimeloyl-[acp] methyl ester + NADP+ (R10120, EC 1.1.1.100). Catalysed by 3-oxoacyl-[acyl-carrier protein] reductase: fabG.
(8) 3-Hydroxypimeloyl-[acp] methyl ester => Enoylpimeloyl-[acp] methyl ester. 3-Hydroxypimeloyl-[acp] methyl ester <=> Enoylpimeloyl-[acp] methyl ester + H2O (R10121, EC 4.2.1.59). Catalysed by 3-hydroxyacyl-[acyl-carrier-protein] dehydratase: fabZ.
(9) Enoylpimeloyl-[acp] methyl ester => Pimeloyl-[acyl-carrier protein] methyl ester. Reaction R10122. No gene is listed for this step.
(10) Pimeloyl-[acyl-carrier protein] methyl ester => Pimeloyl-[acyl-carrier protein]. Reaction R09725. No gene is listed for this step.

Molybdenum cofactor biosynthesis, GTP => molybdenum cofactor (module M00880, partly present):
(1) GTP => (8S)-3',8-Cyclo-7,8-dihydroguanosine 5'-triphosphate. GTP + S-Adenosyl-L-methionine + Reduced acceptor <=> (8S)-3',8-Cyclo-7,8-dihydroguanosine 5'-triphosphate + 5'-Deoxyadenosine + L-Methionine + Acceptor (R09394, EC 4.1.99.22). Catalysed by GTP 3',8-cyclase: moaA (GXM21_01325).
(2) (8S)-3',8-Cyclo-7,8-dihydroguanosine 5'-triphosphate => Precursor Z. (8S)-3',8-Cyclo-7,8-dihydroguanosine 5'-triphosphate + H2O <=> Precursor Z + Diphosphate (R11372, EC 4.6.1.17). Catalysed by cyclic pyranopterin monophosphate synthase: moaC (GXM21_01380).
(3) Precursor Z => Molybdopterin. Reaction R09395. No gene is listed for this step.
(4) Molybdopterin => Adenylated molybdopterin. ATP + Molybdopterin <=> Diphosphate + Adenylated molybdopterin (R09726, EC 2.7.7.75). Catalysed by molybdopterin adenylyltransferase: GXM21_01390.
(5) Adenylated molybdopterin => Molybdoenzyme molybdenum cofactor. Adenylated molybdopterin + Molybdate <=> Molybdoenzyme molybdenum cofactor + AMP + H2O (R09735, EC 2.10.1.1). Catalysed by molybdopterin molybdotransferase: GXM21_01320.

Menaquinone biosynthesis, modified futalosine pathway (module M00931, partly present):
(1) Chorismate => 3-[(1-Carboxyvinyl)oxy]benzoate. Chorismate <=> 3-[(1-Carboxyvinyl)oxy]benzoate + H2O (R10666, EC 4.2.1.151). Catalysed by chorismate dehydratase: GXM21_01520.
(2) 3-[(1-Carboxyvinyl)oxy]benzoate => 6-Amino-6-deoxyfutalosine. S-Adenosyl-L-methionine + 3-[(1-Carboxyvinyl)oxy]benzoate + H2O <=> 6-Amino-6-deoxyfutalosine + L-Methionine + HCO3- (R10667, EC 2.5.1.120). Catalysed by aminodeoxyfutalosine synthase: mqnE (GXM21_06140), mqnE (GXM21_06145).
(3) 6-Amino-6-deoxyfutalosine => Dehypoxanthine futalosine. Reaction R10668. No gene is listed for this step.
(4) Dehypoxanthine futalosine => Cyclic dehypoxanthine futalosine. Dehypoxanthine futalosine + S-Adenosyl-L-methionine <=> Cyclic dehypoxanthine futalosine + 5'-Deoxyadenosine + L-Methionine (R08588, EC 1.21.98.1). Catalysed by cyclic dehypoxanthinyl futalosine synthase: mqnC (GXM21_06135).
(5) Cyclic dehypoxanthine futalosine => 1,4-Dihydroxy-6-naphthoate. Reaction R08589. No gene is listed for this step.

Further reactions:
  L-Glutamate => L-Glutamyl-tRNA(Glu). tRNA(Glu) + L-Glutamate + ATP <=> L-Glutamyl-tRNA(Glu) + Diphosphate + AMP (R05578, EC 6.1.1.24). Catalysed by nondiscriminating glutamyl-tRNA synthetase: GXM21_08710.
  4-Hydroxybenzoate + all-trans-Polyprenyl diphosphate => 4-Hydroxy-3-polyprenylbenzoate. all-trans-Polyprenyl diphosphate + 4-Hydroxybenzoate <=> 4-Hydroxy-3-polyprenylbenzoate + Diphosphate (R05000, EC 2.5.1.39). Catalysed by 4-hydroxybenzoate polyprenyltransferase: GXM21_02960.
  4-Hydroxy-3-polyprenylbenzoate => 2-Polyprenylphenol. 2-Polyprenylphenol + CO2 <=> 4-Hydroxy-3-polyprenylbenzoate (R04985, EC 4.1.1.98). Catalysed by 4-hydroxy-3-polyprenylbenzoate decarboxylase: GXM21_02965; flavin prenyltransferase: GXM21_03380.
  D-Fructose 6-phosphate => D-Mannose 6-phosphate. D-Mannose 6-phosphate <=> D-Fructose 6-phosphate (R00772, EC 5.3.1.8). Catalysed by mannose-6-phosphate isomerase: GXM21_01295.
  7,8-Dihydroneopterin => 6-(Hydroxymethyl)-7,8-dihydropterin. 7,8-Dihydroneopterin <=> Glycolaldehyde + 6-(Hydroxymethyl)-7,8-dihydropterin (R03504, EC 4.1.2.25). Catalysed by dihydroneopterin aldolase / 2-amino-4-hydroxy-6-hydroxymethyldihydropteridine diphosphokinase: folK (GXM21_05475).
  6-(Hydroxymethyl)-7,8-dihydropterin => Dihydropteroate. 6-(Hydroxymethyl)-7,8-dihydropterin + 4-Aminobenzoate <=> Dihydropteroate + H2O (R03066, EC 2.5.1.15). Catalysed by dihydropteroate synthase: folP (GXM21_05470).
  6-Hydroxymethyl-7,8-dihydropterin diphosphate => Dihydropteroate. 6-Hydroxymethyl-7,8-dihydropterin diphosphate + 4-Aminobenzoate <=> Diphosphate + Dihydropteroate (R03067, EC 2.5.1.15). Catalysed by dihydropteroate synthase: folP.
  Dihydropteroate => Dihydrofolate. ATP + Dihydropteroate + L-Glutamate <=> ADP + Orthophosphate + Dihydrofolate (R02237, EC 6.3.2.12, 6.3.2.17). Catalysed by dihydrofolate synthase / folylpolyglutamate synthase: GXM21_09850.
  D-Glucose 1-phosphate => UDP-glucose. UTP + D-Glucose 1-phosphate <=> Diphosphate + UDP-glucose (R00289, EC 2.7.7.9). Catalysed by UTP--glucose-1-phosphate uridylyltransferase: galU (GXM21_11180).
  UDP-glucose => UDP-glucuronate. UDP-glucose + H2O + 2 NAD+ <=> UDP-glucuronate + 2 NADH + 2 H+ (R00286, EC 1.1.1.22). Catalysed by UDPglucose 6-dehydrogenase: GXM21_10830.
  2-Oxo-3-hydroxy-4-phosphobutanoate <=> O-Phospho-4-hydroxy-L-threonine. O-Phospho-4-hydroxy-L-threonine + 2-Oxoglutarate <=> 2-Oxo-3-hydroxy-4-phosphobutanoate + L-Glutamate (R05085, EC 2.6.1.52). Catalysed by phosphoserine aminotransferase: serC (GXM21_00550).
  Thiamine => Thiamin diphosphate. ATP + Thiamine <=> AMP + Thiamin diphosphate (R00619, EC 2.7.6.2). Catalysed by thiamine pyrophosphokinase: GXM21_06270.
  Pimelate => Pimeloyl-CoA. ATP + Pimelate + CoA <=> AMP + Diphosphate + Pimeloyl-CoA (R03209, EC 6.2.1.14). Catalysed by 6-carboxyhexanoate--CoA ligase: GXM21_08830.
  8-Amino-7-(carboxyamino)nonanoate => Dethiobiotin. 8-Amino-7-(carboxyamino)nonanoate + ATP <=> Dethiobiotin + ADP + Orthophosphate (R12934, EC 6.3.3.3). Catalysed by dethiobiotin synthetase: bioD.
  D-Ribose 5-phosphate + D-Glyceraldehyde 3-phosphate + L-Glutamine => Pyridoxal phosphate. D-Ribose 5-phosphate + D-Glyceraldehyde 3-phosphate + L-Glutamine <=> Pyridoxal phosphate + L-Glutamate + 3 H2O + Orthophosphate (R10089, EC 4.3.3.6). Catalysed by pyridoxal 5'-phosphate synthase pdxS subunit: pdxS (GXM21_11670); pyridoxal 5'-phosphate synthase pdxT subunit: pdxT (GXM21_11665).
  GTP => 7,8-Dihydroneopterin 3'-triphosphate. GTP + H2O <=> 7,8-Dihydroneopterin 3'-triphosphate + Formate (R00424, EC 3.5.4.16). Catalysed by GTP cyclohydrolase IB: GXM21_05345.
  7,8-Dihydroneopterin 3'-triphosphate => 6-Pyruvoyltetrahydropterin. 7,8-Dihydroneopterin 3'-triphosphate <=> 6-Pyruvoyltetrahydropterin + Triphosphate (R04286, EC 4.2.3.12). Catalysed by 6-pyruvoyltetrahydropterin/6-carboxytetrahydropterin synthase: queD (GXM21_09240).
  4-Methyl-5-(2-phosphooxyethyl)thiazole + 4-Amino-5-hydroxymethyl-2-methylpyrimidine diphosphate => Thiamin monophosphate. 4-Amino-5-hydroxymethyl-2-methylpyrimidine diphosphate + 4-Methyl-5-(2-phosphooxyethyl)thiazole <=> Diphosphate + Thiamin monophosphate (R03223, EC 2.5.1.3). Catalysed by thiamine-phosphate pyrophosphorylase: thiE.
  NAD+ => NADP+. ATP + NAD+ <=> ADP + NADP+ (R00104, EC 2.7.1.23). Catalysed by NAD+ kinase: GXM21_06480.
  6-Hydroxymethyl-7,8-dihydropterin diphosphate => N-[(7,8-Dihydropterin-6-yl)methyl]-4-(beta-D-ribofuranosyl)aniline 5'-phosphate. 6-Hydroxymethyl-7,8-dihydropterin diphosphate + 4-(beta-D-Ribofuranosyl)aniline 5'-phosphate <=> N-[(7,8-Dihydropterin-6-yl)methyl]-4-(beta-D-ribofuranosyl)aniline 5'-phosphate + Diphosphate (R10339, EC 2.5.1.105). Catalysed by 7,8-dihydropterin-6-yl-methyl-4-(beta-D-ribofuranosyl)aminobenzene 5'-phosphate synthase: GXM21_09070, GXM21_09075.
  Tetrahydrofolate <=> THF-L-glutamate. ATP + Tetrahydrofolate + L-Glutamate <=> ADP + Orthophosphate + THF-L-glutamate (R00942, EC 6.3.2.17). Catalysed by dihydrofolate synthase / folylpolyglutamate synthase: GXM21_09850.
  4-Amino-5-hydroxymethyl-2-methylpyrimidine => 4-Amino-2-methyl-5-(phosphooxymethyl)pyrimidine. ATP + 4-Amino-5-hydroxymethyl-2-methylpyrimidine <=> ADP + 4-Amino-2-methyl-5-(phosphooxymethyl)pyrimidine (R03471, EC 2.7.1.49). Catalysed by hydroxymethylpyrimidine/phosphomethylpyrimidine kinase: thiD.
  5-(2-Hydroxyethyl)-4-methylthiazole => 4-Methyl-5-(2-phosphooxyethyl)thiazole. ATP + 5-(2-Hydroxyethyl)-4-methylthiazole <=> ADP + 4-Methyl-5-(2-phosphooxyethyl)thiazole (R04448, EC 2.7.1.50). Catalysed by hydroxyethylthiazole kinase: thiM (GXM21_12285).
  Enzyme N6-(dihydrolipoyl)lysine <=> Enzyme N6-(lipoyl)lysine. Enzyme N6-(dihydrolipoyl)lysine + NAD+ <=> Enzyme N6-(lipoyl)lysine + NADH + H+ (R07618, EC 1.8.1.4). Catalysed by dihydrolipoyl dehydrogenase: lpdA (GXM21_00845).
  Pyridoxal <=> Pyridoxal phosphate. ATP + Pyridoxal <=> ADP + Pyridoxal phosphate (R00174, EC 2.7.1.35). Catalysed by pyridoxine kinase: thiD (GXM21_10020), GXM21_11430.
  L-Methionine => S-Adenosyl-L-methionine. Orthophosphate + Diphosphate + S-Adenosyl-L-methionine <=> ATP + L-Methionine + H2O (R00177, EC 2.5.1.6). Catalysed by S-adenosylmethionine synthetase: GXM21_05265.
  Nicotinate => Nicotinate D-ribonucleotide. Nicotinate D-ribonucleotide + Diphosphate + ADP + Orthophosphate <=> Nicotinate + 5-Phospho-alpha-D-ribose 1-diphosphate + ATP + H2O + H+ (R01724, EC 6.3.4.21). Catalysed by nicotinate phosphoribosyltransferase: GXM21_07590.
  Cob(I)alamin => Cobamide coenzyme. ATP + Cob(I)alamin <=> Triphosphate + Cobamide coenzyme (R01492, EC 2.5.1.17). Catalysed by cob(I)alamin adenosyltransferase: GXM21_03640; cob(I)alamin adenosyltransferase: GXM21_00540, cobO.
  Pyridoxine <=> Pyridoxine phosphate. ATP + Pyridoxine <=> ADP + Pyridoxine phosphate (R01909, EC 2.7.1.35). Catalysed by pyridoxine kinase: thiD, GXM21_11430.
  Octanoic acid => [Lipoyl-carrier protein E2]-N6-octanoyl-L-lysine. ATP + Octanoic acid + Lipoyl-carrier protein E2 <=> [Lipoyl-carrier protein E2]-N6-octanoyl-L-lysine + AMP + Diphosphate (R12429, EC 6.3.1.20). Catalysed by lipoate---protein ligase: GXM21_00835.
  THF-polyglutamate <=> THF-polyglutamate. ATP + THF-polyglutamate(n) + L-Glutamate <=> ADP + Orthophosphate + THF-polyglutamate(n+1) (R04241, EC 6.3.2.17). Catalysed by dihydrofolate synthase / folylpolyglutamate synthase: GXM21_09850.

Modules complete in this genome:
  Adenine ribonucleotide biosynthesis, IMP => ADP,ATP (M00049)
  Pyrimidine ribonucleotide biosynthesis, UMP => UDP/UTP,CDP/CTP (M00052)
  C1-unit interconversion, prokaryotes (M00140)
  NAD biosynthesis, aspartate => quinolinate => NAD (M00115)
  Pantothenate biosynthesis, valine/L-aspartate => pantothenate (M00119)
  Coenzyme A biosynthesis, pantothenate => CoA (M00120)
  Cobalamin biosynthesis, cobyrinate a,c-diamide => cobalamin (M00122)
  Biotin biosynthesis, pimeloyl-ACP/CoA => biotin (M00123)
  Biotin biosynthesis, BioW pathway, pimelate => pimeloyl-CoA => biotin (M00577)
  Heme biosynthesis, archaea, siroheme => heme (M00847)
  Pyridoxal phosphate biosynthesis, R5P + glyceraldehyde-3P + glutamine => pyridoxal-P (M00916)
  Cobalamin biosynthesis, anaerobic, uroporphyrinogen III => sirohydrochlorin => cobyrinate a,c-diamide (M00924)
